Reactions with no subsystem in an organism or community that the file does not name
Subsystem of Tepidimicrobiaceae_MAG_03_testmultiplegenomes (TheMEMOLab/SalmonMicrobialGenomeAtlas_SMGA), a genome-scale metabolic model of an organism or community that the file does not name. It holds 5 reactions and 6 genes.

- ADP [cytosol] + 4 H+ [extracellular space] + phosphate [cytosol] <=> ATP [cytosol] + H2O [cytosol] + 3 H+ [cytosol]. ATP synthase (four protons for one ATP) (EC 3.6.3.14), encoded by (Tepidimicrobiaceae_MAG_03__testmultiplegenomes.RAST.CDS.1135 and Tepidimicrobiaceae_MAG_03__testmultiplegenomes.RAST.CDS.1133 and Tepidimicrobiaceae_MAG_03__testmultiplegenomes.RAST.CDS.1136 and Tepidimicrobiaceae_MAG_03__testmultiplegenomes.RAST.CDS.1134) or Tepidimicrobiaceae_MAG_03__testmultiplegenomes.RAST.CDS.42.
- 2 H+ [cytosol] + Menaquinol 8 [cytosol] + Nitrate [cytosol] => H2O [cytosol] + 2 H+ [extracellular space] + Menaquinone 8 [cytosol] + Nitrite [cytosol]. Nitrate reductase (Menaquinol-8), encoded by Tepidimicrobiaceae_MAG_03__testmultiplegenomes.RAST.CDS.1299.
- 0.00280616 10-Formyltetrahydrofolate + 0.00280616 2-Demethylmenaquinone 8 + 0.00280616 5-Methyltetrahydrofolate + 0.00280616 acyl carrier protein + 0.0250106 Peptidoglycan polymer (n subunits) + 0.00280616 Adenosylcobalamin + 0.427934 L-alanine + 0.00280616 S-Adenosyl-L-methionine + 0.246697 L-arginine + 0.200831 L-asparagine + 0.200831 L-aspartate + 40.1102 ATP + 0.00280616 Biotin + 0.00280616 calcium(2+) + 0.00280616 Chloride + 0.0311453 cardiolipin (tetraoctadecanoyl, n-C18:0) + 0.00280616 CoA + 0.00280616 Co2+ + 0.0250106 core oligosaccharide lipid A + 0.0841036 CTP + 0.00280616 Cu2+ + 0.0761465 L-cysteine + 0.0210866 dATP + 0.0109599 dCTP + 0.0109599 dGTP + DNA replication + 0.0210866 dTTP + 0.00280616 FAD + 0.00280616 Fe2+ + 0.00280616 Fe3+ + 0.00280616 FMN + 0.219088 L-glutamine + 0.219088 L-glutamate + 0.50987 Glycine + 0.00280616 Reduced glutathione + 0.135407 GTP + 35.5403 H2O + 0.0792636 L-histidine + 0.241799 L-isoleucine + 0.00280616 potassium + 0.375389 L-leucine + 0.285438 L-lysine + 0.127801 L-methionine + 0.00280616 magnesium + 0.00280616 Mn2+ + 0.00280616 Menaquinone 8 + 0.00280616 NAD+ + 0.00280616 NADP+ + 0.0311453 phosphatidylethanolamine (dioctadecanoyl, n-C18:0) + 0.0311453 Phosphatidylglycerol (dioctadecanoyl, n-C18:0) + 0.154519 L-phenylalanine + 0.00280616 Protoheme + 0.184355 L-proline + Protein biosynthesis + 0.00280616 Putrescine + 0.00280616 Pyridoxal 5-phosphate + 0.00280616 Ubiquinone-8 + 0.00280616 Riboflavin + RNA transcription + 0.179456 L-serine + 0.00280616 Siroheme + 0.00280616 sulfate + 0.00280616 Spermidine + 0.00280616 5,6,7,8-Tetrahydrofolate + 0.00280616 Thiamine diphosphate + 0.211073 L-threonine + 0.0472019 L-tryptophan + 0.120677 L-tyrosine + 0.00280616 UDP-N-acetyl-alpha-D-glucosamine(2-) + 0.0250106 Undecaprenyl diphosphate + 0.0908319 UTP + 0.352233 L-valine + 0.00280616 Zinc => 0.0250106 Peptidoglycan polymer (n-1 subunits) + 40 ADP + 0.00280616 apoprotein + Produced biomass + 0.00280616 Cobinamide + 0.00280616 5,6-Dimethylbenzimidazole + 40 H+ + 39.9972 phosphate + 0.484611 Diphosphate in the cytosol. bio1, no gene assigned.
- 5 H+ + 3 NADH + Nitrite => 2 H2O + 3 NAD+ + Ammonium in the cytosol. nitrite Reductase (NADH) (EC 1.7.1.15, 1.7.1.4), encoded by Tepidimicrobiaceae_MAG_03__testmultiplegenomes.RAST.CDS.1299.
- 5 H+ + 3 NADPH + Nitrite => 2 H2O + 3 NADP+ + Ammonium in the cytosol. Nitrite reductase (NADP) (EC 1.7.1.4), encoded by Tepidimicrobiaceae_MAG_03__testmultiplegenomes.RAST.CDS.1299.

Genes: Tepidimicrobiaceae_MAG_03__testmultiplegenomes.RAST.CDS.1135, Tepidimicrobiaceae_MAG_03__testmultiplegenomes.RAST.CDS.1133, Tepidimicrobiaceae_MAG_03__testmultiplegenomes.RAST.CDS.1136, Tepidimicrobiaceae_MAG_03__testmultiplegenomes.RAST.CDS.1134, Tepidimicrobiaceae_MAG_03__testmultiplegenomes.RAST.CDS.42, Tepidimicrobiaceae_MAG_03__testmultiplegenomes.RAST.CDS.1299